ecModel_batch (SysBioChalmers/EnzymeConstrained_humanModels): Fatty acid oxidation (part 2 of 7)
Organism: Homo sapiens
930 reactions and 56 genes.

157. Production of 3-Hydroxyoctadecadienoylcarnitine (reversible) (No1) (C182OHc_REVNo1)
   0.0057438 prot_P50416 [extracellular] + pmet_C182OHc_REV [cytosol] → L-carnitine [cytosol] + 3-Hydroxyoctadecadienoyl Coenzyme A [cytosol]
   Genes: CPT1A

158. Transport of 3-Hydroxyoctadecadienoyl Coenzyme A from Mitochondria into Cytosol (reversible) (OCTDEC2ACBP_REV)
   3-Hydroxyoctadecadienoyl Coenzyme A [cytosol] → 3-Hydroxyoctadecadienoyl Coenzyme A [mitochondria]
   Genes: DBI

159. Transport of 3-Hydroxyoctadecadienoyl Coenzyme A from Mitochondria into Cytosol (OCTDEC2ACBP)
   3-Hydroxyoctadecadienoyl Coenzyme A [mitochondria] → 3-Hydroxyoctadecadienoyl Coenzyme A [cytosol]
   Genes: DBI

160. Production of 3-Hydroxyoctadecanoylcarnitine (arm) (arm_C18OHc)
   L-carnitine + (S)-3-Hydroxyoctadecanoyl Coenzyme A → pmet_C18OHc  (cytosol)
   Genes: CPT1A or CPT1B

161. Production of 3-Hydroxyoctadecanoylcarnitine (No1) (C18OHcNo1)
   0.0057438 prot_P50416 [extracellular] + pmet_C18OHc [cytosol] → CoA [cytosol] + 3-Hydroxyoctadecanoyl Carnitine [cytosol]
   Genes: CPT1A

162. Production of 3-Hydroxyoctadecanoylcarnitine (reversible) (arm) (arm_C18OHc_REV)
   CoA + 3-Hydroxyoctadecanoyl Carnitine → pmet_C18OHc_REV  (cytosol)
   Genes: CPT1A or CPT1B

163. Production of 3-Hydroxyoctadecanoylcarnitine (reversible) (No1) (C18OHc_REVNo1)
   0.0057438 prot_P50416 [extracellular] + pmet_C18OHc_REV [cytosol] → L-carnitine [cytosol] + (S)-3-Hydroxyoctadecanoyl Coenzyme A [cytosol]
   Genes: CPT1A

164. Transport of (S)-3-Hydroxyoctadecanoyl Coenzyme A from Mitochondria into the Cytosol (reversible) (HOCDACBP_REV)
   (S)-3-Hydroxyoctadecanoyl Coenzyme A [cytosol] → (S)-3-Hydroxyoctadecanoyl Coenzyme A [mitochondria]
   Genes: DBI

165. Transport of (S)-3-Hydroxyoctadecanoyl Coenzyme A from Mitochondria into the Cytosol (HOCDACBP)
   (S)-3-Hydroxyoctadecanoyl Coenzyme A [mitochondria] → (S)-3-Hydroxyoctadecanoyl Coenzyme A [cytosol]
   Genes: DBI

166. Production of 3-Hydroxybytyryl Carnitinec (arm) (arm_C4OHc)
   L-carnitine + (R)-3-hydroxybutanoyl-CoA → pmet_C4OHc  (cytosol)
   Genes: CPT1A or CPT1B

167. Production of 3-Hydroxybytyryl Carnitinec (No1) (C4OHcNo1)
   0.0057438 prot_P50416 [extracellular] + pmet_C4OHc [cytosol] → CoA [cytosol] + 3-Hydroxy Butyryl Carnitine [cytosol]
   Genes: CPT1A

168. Production of 3-Hydroxybytyryl Carnitinec (reversible) (arm) (arm_C4OHc_REV)
   CoA + 3-Hydroxy Butyryl Carnitine → pmet_C4OHc_REV  (cytosol)
   Genes: CPT1A or CPT1B

169. Production of 3-Hydroxybytyryl Carnitinec (reversible) (No1) (C4OHc_REVNo1)
   0.0057438 prot_P50416 [extracellular] + pmet_C4OHc_REV [cytosol] → L-carnitine [cytosol] + (R)-3-hydroxybutanoyl-CoA [cytosol]
   Genes: CPT1A

170. Transport of (R)-3-Hydroxybutanoyl Coenzyme A into Cytosol (reversible) (3HBCOARc_REV)
   (R)-3-hydroxybutanoyl-CoA [cytosol] → (R)-3-hydroxybutanoyl-CoA [mitochondria]
   Genes: DBI

171. Transport of (R)-3-Hydroxybutanoyl Coenzyme A into Cytosol (3HBCOARc)
   (R)-3-hydroxybutanoyl-CoA [mitochondria] → (R)-3-hydroxybutanoyl-CoA [cytosol]
   Genes: DBI

172. Production of Tiglylcarnitine (arm) (arm_C51CPT1)
   L-carnitine + tiglyl-CoA → pmet_C51CPT1  (cytosol)
   Genes: CPT1A or CPT1B

173. Production of Tiglylcarnitine (No1) (C51CPT1No1)
   0.0057438 prot_P50416 [extracellular] + pmet_C51CPT1 [cytosol] → CoA [cytosol] + Tiglyl Carnitine [cytosol]
   Genes: CPT1A

174. Production of Tiglylcarnitine (reversible) (arm) (arm_C51CPT1_REV)
   CoA + Tiglyl Carnitine → pmet_C51CPT1_REV  (cytosol)
   Genes: CPT1A or CPT1B

175. Production of Tiglylcarnitine (reversible) (No1) (C51CPT1_REVNo1)
   0.0057438 prot_P50416 [extracellular] + pmet_C51CPT1_REV [cytosol] → L-carnitine [cytosol] + tiglyl-CoA [cytosol]
   Genes: CPT1A

176. Production of Hexanoylcarnitine (arm) (arm_C60CPT1)
   hexanoyl-CoA + L-carnitine → pmet_C60CPT1  (cytosol)
   Genes: CPT1A or CPT1B

177. Production of Hexanoylcarnitine (No1) (C60CPT1No1)
   0.0057438 prot_P50416 [extracellular] + pmet_C60CPT1 [cytosol] → CoA [cytosol] + Hexanoyl Carnitine [cytosol]
   Genes: CPT1A

178. Production of Hexanoylcarnitine (reversible) (arm) (arm_C60CPT1_REV)
   CoA + Hexanoyl Carnitine → pmet_C60CPT1_REV  (cytosol)
   Genes: CPT1A or CPT1B

179. Production of Hexanoylcarnitine (reversible) (No1) (C60CPT1_REVNo1)
   0.0057438 prot_P50416 [extracellular] + pmet_C60CPT1_REV [cytosol] → hexanoyl-CoA [cytosol] + L-carnitine [cytosol]
   Genes: CPT1A

180. Production of Adipoylcarnitine (arm) (arm_C6DCc)
   L-carnitine + Adipoyl Coenzyme A → pmet_C6DCc  (cytosol)
   Genes: CPT1A or CPT1B

181. Production of Adipoylcarnitine (No1) (C6DCcNo1)
   0.0057438 prot_P50416 [extracellular] + pmet_C6DCc [cytosol] → CoA [cytosol] + Adipoyl Carnitine [cytosol]
   Genes: CPT1A

182. Production of Adipoylcarnitine (reversible) (arm) (arm_C6DCc_REV)
   CoA + Adipoyl Carnitine → pmet_C6DCc_REV  (cytosol)
   Genes: CPT1A or CPT1B

183. Production of Adipoylcarnitine (reversible) (No1) (C6DCc_REVNo1)
   0.0057438 prot_P50416 [extracellular] + pmet_C6DCc_REV [cytosol] → L-carnitine [cytosol] + Adipoyl Coenzyme A [cytosol]
   Genes: CPT1A

184. Production of Suberylcarnitine (arm) (arm_C8DCc)
   L-carnitine + Suberyl Coenzyme A → pmet_C8DCc  (cytosol)
   Genes: CPT1A or CPT1B

185. Production of Suberylcarnitine (No1) (C8DCcNo1)
   0.0057438 prot_P50416 [extracellular] + pmet_C8DCc [cytosol] → CoA [cytosol] + Suberyl Carnitine [cytosol]
   Genes: CPT1A

186. Production of Suberylcarnitine (No2) (C8DCcNo2)
   0.0057438 prot_Q92523 [extracellular] + pmet_C8DCc [cytosol] → CoA [cytosol] + Suberyl Carnitine [cytosol]
   Genes: CPT1B

187. Formation of Dodecanedioyl Carnitine (arm) (arm_FAOXC12DCc)
   L-carnitine + Dodecanedioyl Coenzyme A → pmet_FAOXC12DCc  (cytosol)
   Genes: CPT1A or CPT1B

188. Formation of Dodecanedioyl Carnitine (No1) (FAOXC12DCcNo1)
   0.0057438 prot_P50416 [extracellular] + pmet_FAOXC12DCc [cytosol] → CoA [cytosol] + Dodecanedioyl Carnitine [cytosol]
   Genes: CPT1A

189. Formation of Dodecanedioyl Carnitine (reversible) (arm) (arm_FAOXC12DCc_REV)
   CoA + Dodecanedioyl Carnitine → pmet_FAOXC12DCc_REV  (cytosol)
   Genes: CPT1A or CPT1B

190. Formation of Dodecanedioyl Carnitine (reversible) (No1) (FAOXC12DCc_REVNo1)
   0.0057438 prot_P50416 [extracellular] + pmet_FAOXC12DCc_REV [cytosol] → L-carnitine [cytosol] + Dodecanedioyl Coenzyme A [cytosol]
   Genes: CPT1A

191. Malonylcoa->Malonylcarnitine (arm) (arm_FAOXC3DC)
   L-carnitine + malonyl-CoA → pmet_FAOXC3DC  (cytosol)
   Genes: CPT1A or CPT1B

192. Malonylcoa->Malonylcarnitine (No1) (FAOXC3DCNo1)
   0.0057438 prot_P50416 [extracellular] + pmet_FAOXC3DC [cytosol] → CoA [cytosol] + Malonyl Carnitine [cytosol]
   Genes: CPT1A

193. Malonylcoa->Malonylcarnitine (reversible) (arm) (arm_FAOXC3DC_REV)
   CoA + Malonyl Carnitine → pmet_FAOXC3DC_REV  (cytosol)
   Genes: CPT1A or CPT1B

194. Malonylcoa->Malonylcarnitine (reversible) (No1) (FAOXC3DC_REVNo1)
   0.0057438 prot_P50416 [extracellular] + pmet_FAOXC3DC_REV [cytosol] → L-carnitine [cytosol] + malonyl-CoA [cytosol]
   Genes: CPT1A

195. Succ->C4Dcc (arm) (arm_FAOXC4C4DCc)
   L-carnitine + succinyl-CoA → pmet_FAOXC4C4DCc  (cytosol)
   Genes: CPT1A or CPT1B

196. Succ->C4Dcc (No1) (FAOXC4C4DCcNo1)
   0.0057438 prot_P50416 [extracellular] + pmet_FAOXC4C4DCc [cytosol] → CoA [cytosol] + Succinyl Carnitine [cytosol]
   Genes: CPT1A

197. Succ->C4Dcc (reversible) (arm) (arm_FAOXC4C4DCc_REV)
   CoA + Succinyl Carnitine → pmet_FAOXC4C4DCc_REV  (cytosol)
   Genes: CPT1A or CPT1B

198. Succ->C4Dcc (reversible) (No1) (FAOXC4C4DCc_REVNo1)
   0.0057438 prot_P50416 [extracellular] + pmet_FAOXC4C4DCc_REV [cytosol] → L-carnitine [cytosol] + succinyl-CoA [cytosol]
   Genes: CPT1A

199. Production of Glutaryl Carnitine (arm) (arm_FAOXC5C5DCc)
   H+ + L-carnitine + glutaryl-CoA → pmet_FAOXC5C5DCc  (cytosol)
   Genes: CPT1A or CPT1B

200. Production of Glutaryl Carnitine (No1) (FAOXC5C5DCcNo1)
   0.0057438 prot_P50416 [extracellular] + pmet_FAOXC5C5DCc [cytosol] → CoA [cytosol] + Glutaryl Carnitine [cytosol]
   Genes: CPT1A

201. Production of Glutaryl Carnitine (reversible) (arm) (arm_FAOXC5C5DCc_REV)
   CoA + Glutaryl Carnitine → pmet_FAOXC5C5DCc_REV  (cytosol)
   Genes: CPT1A or CPT1B

202. Production of Glutaryl Carnitine (reversible) (No1) (FAOXC5C5DCc_REVNo1)
   0.0057438 prot_P50416 [extracellular] + pmet_FAOXC5C5DCc_REV [cytosol] → H+ [cytosol] + L-carnitine [cytosol] + glutaryl-CoA [cytosol]
   Genes: CPT1A

203. Transport of Glutaryl Coenzyme A from Mitochondria into Cytosol (reversible) (GLUTCOAACBP_REV)
   glutaryl-CoA [cytosol] → glutaryl-CoA [mitochondria]
   Genes: DBI

204. Transport of Glutaryl Coenzyme A from Mitochondria into Cytosol (GLUTCOAACBP)
   glutaryl-CoA [mitochondria] → glutaryl-CoA [cytosol]
   Genes: DBI

205. (3-Hydroxyisovalerylcoa->3-Hydroxyisovalerylcarnitine) (arm) (arm_FAOXC5OHc)
   L-carnitine + 3-Hydroxyisovaleryl Coenzyme A → pmet_FAOXC5OHc  (cytosol)
   Genes: CPT1A or CPT1B

206. (3-Hydroxyisovalerylcoa->3-Hydroxyisovalerylcarnitine) (No1) (FAOXC5OHcNo1)
   0.0057438 prot_P50416 [extracellular] + pmet_FAOXC5OHc [cytosol] → CoA [cytosol] + 3-Hydroxy-Isovaleryl Carnitine [cytosol]
   Genes: CPT1A

207. (3-Hydroxyisovalerylcoa->3-Hydroxyisovalerylcarnitine) (reversible) (arm) (arm_FAOXC5OHc_REV)
   CoA + 3-Hydroxy-Isovaleryl Carnitine → pmet_FAOXC5OHc_REV  (cytosol)
   Genes: CPT1A or CPT1B

208. (3-Hydroxyisovalerylcoa->3-Hydroxyisovalerylcarnitine) (reversible) (No1) (FAOXC5OHc_REVNo1)
   0.0057438 prot_P50416 [extracellular] + pmet_FAOXC5OHc_REV [cytosol] → L-carnitine [cytosol] + 3-Hydroxyisovaleryl Coenzyme A [cytosol]
   Genes: CPT1A

209. Transport of 3-Hydroxyisovalerylcoa from Mitochondria into the Cytosol (reversible) (HIVCACBP_REV)
   3-Hydroxyisovaleryl Coenzyme A [cytosol] → 3-Hydroxyisovaleryl Coenzyme A [mitochondria]
   Genes: DBI

210. Transport of 3-Hydroxyisovalerylcoa from Mitochondria into the Cytosol (HIVCACBP)
   3-Hydroxyisovaleryl Coenzyme A [mitochondria] → 3-Hydroxyisovaleryl Coenzyme A [cytosol]
   Genes: DBI

211. Transport of 11-Octadecenoyl Carnitine into the Mitochondrial Matrix (arm) (arm_OCD11COACPT1)
   L-carnitine + 11-Octadecenoyl Coenzyme A → pmet_OCD11COACPT1  (cytosol)
   Genes: CPT1A or CPT1B

212. Transport of 11-Octadecenoyl Carnitine into the Mitochondrial Matrix (No1) (OCD11COACPT1No1)
   0.0057438 prot_P50416 [extracellular] + pmet_OCD11COACPT1 [cytosol] → CoA [cytosol] + 11-Octadecenoyl Carnitine [cytosol]
   Genes: CPT1A

213. Transport of 11-Octadecenoyl Carnitine into the Mitochondrial Matrix (OCD11CRNCACT)
   11-Octadecenoyl Carnitine [cytosol] → 11-Octadecenoyl Carnitine [mitochondria]
   Genes: SLC25A20

214. Transport of 11-Octadecenoyl Carnitine into the Mitochondrial Matrix (reversible) (OCD11CRNCACT_REV)
   11-Octadecenoyl Carnitine [mitochondria] → 11-Octadecenoyl Carnitine [cytosol]
   Genes: SLC25A20

215. Transport of 11-Octadecenoyl Carnitine into the Mitochondrial Matrix (reversible) (arm) (arm_OCD11COACPT1_REV)
   CoA + 11-Octadecenoyl Carnitine → pmet_OCD11COACPT1_REV  (cytosol)
   Genes: CPT1A or CPT1B

216. Transport of 11-Octadecenoyl Carnitine into the Mitochondrial Matrix (reversible) (No1) (OCD11COACPT1_REVNo1)
   0.0057438 prot_P50416 [extracellular] + pmet_OCD11COACPT1_REV [cytosol] → L-carnitine [cytosol] + 11-Octadecenoyl Coenzyme A [cytosol]
   Genes: CPT1A

217. Transport of 11-Octadecenoyl Carnitine into the Mitochondrial Matrix (reversible) (No2) (OCD11COACPT1_REVNo2)
   0.0057438 prot_Q92523 [extracellular] + pmet_OCD11COACPT1_REV [cytosol] → L-carnitine [cytosol] + 11-Octadecenoyl Coenzyme A [cytosol]
   Genes: CPT1B

218. Transport of 11-Octadecenoyl Carnitine into the Mitochondrial Matrix (No1) (OCD11CRNCPT2No1)
   CoA [mitochondria] + 11-Octadecenoyl Carnitine [mitochondria] + 0.0057438 prot_P23786 [extracellular] → L-carnitine [mitochondria] + 11-Octadecenoyl Coenzyme A [mitochondria]
   Genes: CPT2

219. C161 Transport into the Mitochondria (reversible) (No1) (C161CPT22_REVNo1)
   (2E)-hexadecenoyl-CoA [mitochondria] + L-carnitine [mitochondria] + 0.0057438 prot_P23786 [extracellular] → CoA [mitochondria] + hexadecenoylcarnitine(9) [mitochondria]
   Genes: CPT2

220. C161 Transport into the Mitochondria (No1) (C161CPT22No1)
   CoA [mitochondria] + hexadecenoylcarnitine(9) [mitochondria] + 0.0057438 prot_P23786 [extracellular] → (2E)-hexadecenoyl-CoA [mitochondria] + L-carnitine [mitochondria]
   Genes: CPT2

221. Beta Oxidation Fatty Acid (arm) (arm_FAOXC161802m)
   (2E)-hexadecenoyl-CoA + 4 CoA + 3 FAD + 4 H2O + 4 NAD+ → pmet_FAOXC161802m  (mitochondria)
   Genes: ACADM or ACADS

222. Beta Oxidation Fatty Acid (No1) (FAOXC161802mNo1)
   1.4468e-05 prot_P11310 [extracellular] + pmet_FAOXC161802m [mitochondria] → 4 acetyl-CoA [mitochondria] + 3 FADH2 [mitochondria] + 4 H+ [mitochondria] + 4 NADH [mitochondria] + octanoyl-CoA [mitochondria]
   Genes: ACADM

223. Acetyl Coenzyme A C-Acyltransferase (reversible) (arm) (arm_RE3006M_REV)
   acetyl-CoA + Cis-6-Dodecenoyl Coenzyme A → pmet_RE3006M_REV  (mitochondria)
   Genes: HADHA or HADHB or ACAA2

224. Acetyl Coenzyme A C-Acyltransferase (reversible) (No1) (RE3006M_REVNo1)
   2.3837e-06 prot_P40939 [extracellular] + pmet_RE3006M_REV [mitochondria] → CoA [mitochondria] + 3-Oxo-Cis-8-Tetradecenoyl Coenzyme A [mitochondria]
   Genes: HADHA

225. Acetyl Coenzyme A C-Acyltransferase (arm) (arm_RE3006M)
   CoA + 3-Oxo-Cis-8-Tetradecenoyl Coenzyme A → pmet_RE3006M  (mitochondria)
   Genes: HADHA or HADHB or ACAA2

226. Acetyl Coenzyme A C-Acyltransferase (No1) (RE3006MNo1)
   2.3837e-06 prot_P40939 [extracellular] + pmet_RE3006M [mitochondria] → acetyl-CoA [mitochondria] + Cis-6-Dodecenoyl Coenzyme A [mitochondria]
   Genes: HADHA

227. Acyl Coenzyme A Oxidase (No1) (RE3624MNo1)
   O2 [mitochondria] + Cis-6-Dodecenoyl Coenzyme A [mitochondria] + 12.8601 prot_Q15067 [extracellular] → H2O2 [mitochondria] + trans,cis-lauro-2,6-dienoyl-CoA [mitochondria]
   Genes: ACOX1

228. Acetyl Coenzyme A C-Acyltransferase (No2) (RE3006MNo2)
   1.8769e-05 prot_P55084 [extracellular] + pmet_RE3006M [mitochondria] → acetyl-CoA [mitochondria] + Cis-6-Dodecenoyl Coenzyme A [mitochondria]
   Genes: HADHB

229. Acetyl Coenzyme A C-Acyltransferase (No3) (RE3006MNo3)
   1.8769e-05 prot_P42765 [extracellular] + pmet_RE3006M [mitochondria] → acetyl-CoA [mitochondria] + Cis-6-Dodecenoyl Coenzyme A [mitochondria]
   Genes: ACAA2

230. 3-Hydroxyacyl Coenzyme A Dehydrogenase (reversible) (arm) (arm_RE3005M_REV)
   H+ + NADH + 3-Oxo-Cis-8-Tetradecenoyl Coenzyme A → pmet_RE3005M_REV  (mitochondria)
   Genes: HSD17B10 or EHHADH or HSD17B4 or HADH

231. 3-Hydroxyacyl Coenzyme A Dehydrogenase (reversible) (No1) (RE3005M_REVNo1)
   5.4466e-07 prot_Q99714 [extracellular] + pmet_RE3005M_REV [mitochondria] → NAD+ [mitochondria] + (3S)-3-Hydroxy-Cis-8-Tetradecenoyl Coenzyme A [mitochondria]
   Genes: HSD17B10

232. 3-Hydroxyacyl Coenzyme A Dehydrogenase (arm) (arm_RE3005M)
   NAD+ + (3S)-3-Hydroxy-Cis-8-Tetradecenoyl Coenzyme A → pmet_RE3005M  (mitochondria)
   Genes: HSD17B10 or EHHADH or HSD17B4 or HADH

233. 3-Hydroxyacyl Coenzyme A Dehydrogenase (No1) (RE3005MNo1)
   1.5288e-07 prot_Q99714 [extracellular] + pmet_RE3005M [mitochondria] → H+ [mitochondria] + NADH [mitochondria] + 3-Oxo-Cis-8-Tetradecenoyl Coenzyme A [mitochondria]
   Genes: HSD17B10

234. 3-Hydroxyacyl Coenzyme A Dehydrogenase (No2) (RE3005MNo2)
   1.5288e-07 prot_Q08426 [extracellular] + pmet_RE3005M [mitochondria] → H+ [mitochondria] + NADH [mitochondria] + 3-Oxo-Cis-8-Tetradecenoyl Coenzyme A [mitochondria]
   Genes: EHHADH

235. 3-Hydroxyacyl Coenzyme A Dehydrogenase (No3) (RE3005MNo3)
   1.4172e-06 prot_P51659 [extracellular] + pmet_RE3005M [mitochondria] → H+ [mitochondria] + NADH [mitochondria] + 3-Oxo-Cis-8-Tetradecenoyl Coenzyme A [mitochondria]
   Genes: HSD17B4

236. 3-Hydroxyacyl Coenzyme A Dehydrogenase (No4) (RE3005MNo4)
   1.5288e-07 prot_Q16836 [extracellular] + pmet_RE3005M [mitochondria] → H+ [mitochondria] + NADH [mitochondria] + 3-Oxo-Cis-8-Tetradecenoyl Coenzyme A [mitochondria]
   Genes: HADH

237. Enoyl Coenzyme A Hydratase (reversible) (arm) (arm_RE3004M_REV)
   (3S)-3-Hydroxy-Cis-8-Tetradecenoyl Coenzyme A → pmet_RE3004M_REV  (mitochondria)
   Genes: HADHA or EHHADH or ECHS1 or HADHB

238. Enoyl Coenzyme A Hydratase (reversible) (No1) (RE3004M_REVNo1)
   2.3837e-06 prot_P40939 [extracellular] + pmet_RE3004M_REV [mitochondria] → H2O [mitochondria] + Trans-2-Cis-8-Tetradecadienoyl Coenzyme A [mitochondria]
   Genes: HADHA

239. Dodecenoyl Coenzyme A Isomerase (arm) (arm_RE3003M)
   Trans-2-Cis-8-Tetradecadienoyl Coenzyme A → pmet_RE3003M  (mitochondria)
   Genes: EHHADH or ECI1 or ECI2

240. Dodecenoyl Coenzyme A Isomerase (No1) (RE3003MNo1)
   1.5288e-07 prot_Q08426 [extracellular] + pmet_RE3003M [mitochondria] → Trans-3-Cis-8-Tetradecadienoyl Coenzyme A [mitochondria]
   Genes: EHHADH

241. 2,4-Dienoyl Coenzyme A Reductase (NADPH) (reversible) (No1) (RE3001M_REVNo1)
   NADP+ [mitochondria] + Trans-3-Cis-8-Tetradecadienoyl Coenzyme A [mitochondria] + 6.4094e-05 prot_Q16698 [extracellular] → H+ [mitochondria] + NADPH [mitochondria] + Trans-2-Cis,Cis-4,8-Tetradecatrienoyl Coenzyme A [mitochondria]
   Genes: DECR1

242. 2,4-Dienoyl Coenzyme A Reductase (NADPH) (No1) (RE3001MNo1)
   H+ [mitochondria] + NADPH [mitochondria] + Trans-2-Cis,Cis-4,8-Tetradecatrienoyl Coenzyme A [mitochondria] + 2.924e-05 prot_Q16698 [extracellular] → NADP+ [mitochondria] + Trans-3-Cis-8-Tetradecadienoyl Coenzyme A [mitochondria]
   Genes: DECR1

243. Dodecenoyl Coenzyme A Isomerase (reversible) (arm) (arm_RE3003M_REV)
   Trans-3-Cis-8-Tetradecadienoyl Coenzyme A → pmet_RE3003M_REV  (mitochondria)
   Genes: EHHADH or ECI1 or ECI2

244. Dodecenoyl Coenzyme A Isomerase (reversible) (No1) (RE3003M_REVNo1)
   1.5288e-07 prot_Q08426 [extracellular] + pmet_RE3003M_REV [mitochondria] → Trans-2-Cis-8-Tetradecadienoyl Coenzyme A [mitochondria]
   Genes: EHHADH

245. Enoyl Coenzyme A Hydratase (arm) (arm_RE3004M)
   H2O + Trans-2-Cis-8-Tetradecadienoyl Coenzyme A → pmet_RE3004M  (mitochondria)
   Genes: HADHA or EHHADH or ECHS1 or HADHB

246. Enoyl Coenzyme A Hydratase (No1) (RE3004MNo1)
   2.3837e-06 prot_P40939 [extracellular] + pmet_RE3004M [mitochondria] → (3S)-3-Hydroxy-Cis-8-Tetradecenoyl Coenzyme A [mitochondria]
   Genes: HADHA

247. Enoyl Coenzyme A Hydratase (No2) (RE3004MNo2)
   1.5288e-07 prot_Q08426 [extracellular] + pmet_RE3004M [mitochondria] → (3S)-3-Hydroxy-Cis-8-Tetradecenoyl Coenzyme A [mitochondria]
   Genes: EHHADH

248. Enoyl Coenzyme A Hydratase (No3) (RE3004MNo3)
   4.9017e-08 prot_P30084 [extracellular] + pmet_RE3004M [mitochondria] → (3S)-3-Hydroxy-Cis-8-Tetradecenoyl Coenzyme A [mitochondria]
   Genes: ECHS1

249. Enoyl Coenzyme A Hydratase (No4) (RE3004MNo4)
   1.8769e-05 prot_P55084 [extracellular] + pmet_RE3004M [mitochondria] → (3S)-3-Hydroxy-Cis-8-Tetradecenoyl Coenzyme A [mitochondria]
   Genes: HADHB

250. Dodecenoyl Coenzyme A Isomerase (reversible) (No2) (RE3003M_REVNo2)
   1.0175e-05 prot_P42126 [extracellular] + pmet_RE3003M_REV [mitochondria] → Trans-2-Cis-8-Tetradecadienoyl Coenzyme A [mitochondria]
   Genes: ECI1

251. Dodecenoyl Coenzyme A Isomerase (reversible) (No3) (RE3003M_REVNo3)
   1.0175e-05 prot_O75521 [extracellular] + pmet_RE3003M_REV [mitochondria] → Trans-2-Cis-8-Tetradecadienoyl Coenzyme A [mitochondria]
   Genes: ECI2

252. RE3000M (reversible) (No1) (RE3000M_REVNo1)
   Trans-2-Cis,Cis-4,8-Tetradecatrienoyl Coenzyme A [mitochondria] + 5.6805e-08 prot_Q13011 [extracellular] → (3E,5Z,8Z)-Tetradecatrienoyl Coenzyme A [mitochondria]
   Genes: ECH1

253. RE3000M (No1) (RE3000MNo1)
   (3E,5Z,8Z)-Tetradecatrienoyl Coenzyme A [mitochondria] + 5.6805e-08 prot_Q13011 [extracellular] → Trans-2-Cis,Cis-4,8-Tetradecatrienoyl Coenzyme A [mitochondria]
   Genes: ECH1

254. Dodecenoyl Coenzyme A Isomerase (reversible) (arm) (arm_RE2999M_REV)
   (3E,5Z,8Z)-Tetradecatrienoyl Coenzyme A → pmet_RE2999M_REV  (mitochondria)
   Genes: EHHADH or ECI1 or ECI2

255. Dodecenoyl Coenzyme A Isomerase (reversible) (No1) (RE2999M_REVNo1)
   1.5288e-07 prot_Q08426 [extracellular] + pmet_RE2999M_REV [mitochondria] → trans-2-cis,cis-5,8-tetradecatrienoyl-CoA [mitochondria]
   Genes: EHHADH

256. Dodecenoyl Coenzyme A Isomerase (arm) (arm_RE2999M)
   trans-2-cis,cis-5,8-tetradecatrienoyl-CoA → pmet_RE2999M  (mitochondria)
   Genes: EHHADH or ECI1 or ECI2

257. Dodecenoyl Coenzyme A Isomerase (No1) (RE2999MNo1)
   1.5288e-07 prot_Q08426 [extracellular] + pmet_RE2999M [mitochondria] → (3E,5Z,8Z)-Tetradecatrienoyl Coenzyme A [mitochondria]
   Genes: EHHADH

258. Dodecenoyl Coenzyme A Isomerase (No2) (RE2999MNo2)
   1.0175e-05 prot_P42126 [extracellular] + pmet_RE2999M [mitochondria] → (3E,5Z,8Z)-Tetradecatrienoyl Coenzyme A [mitochondria]
   Genes: ECI1

259. Dodecenoyl Coenzyme A Isomerase (No3) (RE2999MNo3)
   1.0175e-05 prot_O75521 [extracellular] + pmet_RE2999M [mitochondria] → (3E,5Z,8Z)-Tetradecatrienoyl Coenzyme A [mitochondria]
   Genes: ECI2

260. Dodecenoyl Coenzyme A Isomerase (reversible) (No2) (RE2999M_REVNo2)
   1.0175e-05 prot_P42126 [extracellular] + pmet_RE2999M_REV [mitochondria] → trans-2-cis,cis-5,8-tetradecatrienoyl-CoA [mitochondria]
   Genes: ECI1

261. Dodecenoyl Coenzyme A Isomerase (reversible) (No3) (RE2999M_REVNo3)
   1.0175e-05 prot_O75521 [extracellular] + pmet_RE2999M_REV [mitochondria] → trans-2-cis,cis-5,8-tetradecatrienoyl-CoA [mitochondria]
   Genes: ECI2

262. Dodecenoyl Coenzyme A Isomerase (No2) (RE3003MNo2)
   1.0175e-05 prot_P42126 [extracellular] + pmet_RE3003M [mitochondria] → Trans-3-Cis-8-Tetradecadienoyl Coenzyme A [mitochondria]
   Genes: ECI1

263. Dodecenoyl Coenzyme A Isomerase (No3) (RE3003MNo3)
   1.0175e-05 prot_O75521 [extracellular] + pmet_RE3003M [mitochondria] → Trans-3-Cis-8-Tetradecadienoyl Coenzyme A [mitochondria]
   Genes: ECI2

264. Enoyl Coenzyme A Hydratase (reversible) (No2) (RE3004M_REVNo2)
   1.5288e-07 prot_Q08426 [extracellular] + pmet_RE3004M_REV [mitochondria] → H2O [mitochondria] + Trans-2-Cis-8-Tetradecadienoyl Coenzyme A [mitochondria]
   Genes: EHHADH

265. Enoyl Coenzyme A Hydratase (reversible) (No3) (RE3004M_REVNo3)
   4.9017e-08 prot_P30084 [extracellular] + pmet_RE3004M_REV [mitochondria] → H2O [mitochondria] + Trans-2-Cis-8-Tetradecadienoyl Coenzyme A [mitochondria]
   Genes: ECHS1

266. Enoyl Coenzyme A Hydratase (reversible) (No4) (RE3004M_REVNo4)
   1.8769e-05 prot_P55084 [extracellular] + pmet_RE3004M_REV [mitochondria] → H2O [mitochondria] + Trans-2-Cis-8-Tetradecadienoyl Coenzyme A [mitochondria]
   Genes: HADHB

267. 3-Hydroxyacyl Coenzyme A Dehydrogenase (reversible) (No2) (RE3005M_REVNo2)
   5.4466e-07 prot_Q08426 [extracellular] + pmet_RE3005M_REV [mitochondria] → NAD+ [mitochondria] + (3S)-3-Hydroxy-Cis-8-Tetradecenoyl Coenzyme A [mitochondria]
   Genes: EHHADH

268. 3-Hydroxyacyl Coenzyme A Dehydrogenase (reversible) (No3) (RE3005M_REVNo3)
   1.4172e-06 prot_P51659 [extracellular] + pmet_RE3005M_REV [mitochondria] → NAD+ [mitochondria] + (3S)-3-Hydroxy-Cis-8-Tetradecenoyl Coenzyme A [mitochondria]
   Genes: HSD17B4

269. 3-Hydroxyacyl Coenzyme A Dehydrogenase (reversible) (No4) (RE3005M_REVNo4)
   5.4466e-07 prot_Q16836 [extracellular] + pmet_RE3005M_REV [mitochondria] → NAD+ [mitochondria] + (3S)-3-Hydroxy-Cis-8-Tetradecenoyl Coenzyme A [mitochondria]
   Genes: HADH

270. Acetyl Coenzyme A C-Acyltransferase (reversible) (No2) (RE3006M_REVNo2)
   0.00019841 prot_P55084 [extracellular] + pmet_RE3006M_REV [mitochondria] → CoA [mitochondria] + 3-Oxo-Cis-8-Tetradecenoyl Coenzyme A [mitochondria]
   Genes: HADHB

271. Acetyl Coenzyme A C-Acyltransferase (reversible) (No3) (RE3006M_REVNo3)
   0.00019841 prot_P42765 [extracellular] + pmet_RE3006M_REV [mitochondria] → CoA [mitochondria] + 3-Oxo-Cis-8-Tetradecenoyl Coenzyme A [mitochondria]
   Genes: ACAA2

272. Beta Oxidation of Med/Long Chain Fatty Acid (arm) (arm_FAOXC80)
   3 CoA + 3 FAD + 3 H2O + 3 NAD+ + octanoyl-CoA → pmet_FAOXC80  (mitochondria)
   Genes: ACADM or ACADS

273. Beta Oxidation of Med/Long Chain Fatty Acid (No1) (FAOXC80No1)
   1.4468e-05 prot_P11310 [extracellular] + pmet_FAOXC80 [mitochondria] → 4 acetyl-CoA [mitochondria] + 3 FADH2 [mitochondria] + 3 H+ [mitochondria] + 3 NADH [mitochondria]
   Genes: ACADM

274. Beta Oxidation of Med/Long Chain Fatty Acid (No2) (FAOXC80No2)
   0.0027778 prot_P16219 [extracellular] + pmet_FAOXC80 [mitochondria] → 4 acetyl-CoA [mitochondria] + 3 FADH2 [mitochondria] + 3 H+ [mitochondria] + 3 NADH [mitochondria]
   Genes: ACADS

275. Trans-Oct-2-Enoyl Coenzyme A Reductase (arm) (arm_r0633)
   NADP+ + octanoyl-CoA → pmet_r0633  (mitochondria)
   Genes: PECR or MECR

276. Trans-Oct-2-Enoyl Coenzyme A Reductase (No1) (r0633No1)
   8.7627e-05 prot_Q9BY49 [extracellular] + pmet_r0633 [mitochondria] → (2E)-octenoyl-CoA [mitochondria] + H+ [mitochondria] + NADPH [mitochondria]
   Genes: PECR

277. Trans-Oct-2-Enoyl Coenzyme A Reductase (reversible) (arm) (arm_r0633_REV)
   (2E)-octenoyl-CoA + H+ + NADPH → pmet_r0633_REV  (mitochondria)
   Genes: PECR or MECR

278. Trans-Oct-2-Enoyl Coenzyme A Reductase (reversible) (No1) (r0633_REVNo1)
   8.7627e-05 prot_Q9BY49 [extracellular] + pmet_r0633_REV [mitochondria] → NADP+ [mitochondria] + octanoyl-CoA [mitochondria]
   Genes: PECR

279. Acyl-CoA Oxidase (arm) (arm_r1448)
   octanoyl-CoA + ubiquinone → pmet_r1448  (mitochondria)
   Genes: ACOX3 or ACOX1

280. Acyl-CoA Oxidase (No1) (r1448No1)
   8.0051e-05 prot_O15254 [extracellular] + pmet_r1448 [mitochondria] → (2E)-octenoyl-CoA [mitochondria] + ubiquinol [mitochondria]
   Genes: ACOX3

281. Acyl-CoA Oxidase (No2) (r1448No2)
   8.0051e-05 prot_Q15067 [extracellular] + pmet_r1448 [mitochondria] → (2E)-octenoyl-CoA [mitochondria] + ubiquinol [mitochondria]
   Genes: ACOX1

282. Fatty Acid Beta Oxidation (C8->C6), Mitochondrial (No1) (FAOXC8C6mNo1)
   CoA [mitochondria] + FAD [mitochondria] + H2O [mitochondria] + NAD+ [mitochondria] + octanoyl-CoA [mitochondria] + 1.5288e-07 prot_P11310 [extracellular] + 1.5288e-07 prot_P30084 [extracellular] + 1.5288e-07 prot_Q16836 [extracellular] + 1.5288e-07 prot_P42765 [extracellular] → acetyl-CoA [mitochondria] + FADH2 [mitochondria] + H+ [mitochondria] + hexanoyl-CoA [mitochondria] + NADH [mitochondria]
   Genes: ACADM and ECHS1 and HADH and ACAA2

283. Acyl-CoA Oxidase (arm) (arm_r1450)
   hexanoyl-CoA + ubiquinone → pmet_r1450  (mitochondria)
   Genes: ACOX3 or ACOX1

284. Acyl-CoA Oxidase (No1) (r1450No1)
   0.0031211 prot_O15254 [extracellular] + pmet_r1450 [mitochondria] → (2E)-hexenoyl-CoA [mitochondria] + ubiquinol [mitochondria]
   Genes: ACOX3

285. Trans-Hex-2-Enoyl Coenzyme A Reductase (arm) (arm_r0791)
   (2E)-hexenoyl-CoA + H+ + NADPH → pmet_r0791  (mitochondria)
   Genes: PECR or MECR

286. Trans-Hex-2-Enoyl Coenzyme A Reductase (No1) (r0791No1)
   8.7627e-05 prot_Q9BY49 [extracellular] + pmet_r0791 [mitochondria] → hexanoyl-CoA [mitochondria] + NADP+ [mitochondria]
   Genes: PECR

287. Fatty Acid Beta Oxidation (C6->C4), Mitochondrial (No1) (FAOXC6C4mNo1)
   CoA [mitochondria] + FAD [mitochondria] + H2O [mitochondria] + hexanoyl-CoA [mitochondria] + NAD+ [mitochondria] + 1.5288e-07 prot_P11310 [extracellular] + 1.5288e-07 prot_P30084 [extracellular] + 1.5288e-07 prot_Q16836 [extracellular] + 1.5288e-07 prot_P42765 [extracellular] → acetyl-CoA [mitochondria] + butyryl-CoA [mitochondria] + FADH2 [mitochondria] + H+ [mitochondria] + NADH [mitochondria]
   Genes: ACADM and ECHS1 and HADH and ACAA2

288. Fatty Acid Beta Oxidation (C4->C2), Mitochondrial (No1) (FAOXC4C2mNo1)
   butyryl-CoA [mitochondria] + CoA [mitochondria] + FAD [mitochondria] + H2O [mitochondria] + NAD+ [mitochondria] + 1.5288e-07 prot_P16219 [extracellular] + 1.5288e-07 prot_P30084 [extracellular] + 1.5288e-07 prot_Q16836 [extracellular] + 1.5288e-07 prot_P42765 [extracellular] → 2 acetyl-CoA [mitochondria] + FADH2 [mitochondria] + H+ [mitochondria] + NADH [mitochondria]
   Genes: ACADS and ECHS1 and HADH and ACAA2

289. Trans-Hex-2-Enoyl Coenzyme A Reductase (reversible) (arm) (arm_r0791_REV)
   hexanoyl-CoA + NADP+ → pmet_r0791_REV  (mitochondria)
   Genes: PECR or MECR

290. Trans-Hex-2-Enoyl Coenzyme A Reductase (reversible) (No1) (r0791_REVNo1)
   8.7627e-05 prot_Q9BY49 [extracellular] + pmet_r0791_REV [mitochondria] → (2E)-hexenoyl-CoA [mitochondria] + H+ [mitochondria] + NADPH [mitochondria]
   Genes: PECR

291. Fatty Acid Beta Oxidation (C6:1->C4:0), Mitochondrial (No1) (FAOXC61C4mNo1)
   (2E)-hexenoyl-CoA [mitochondria] + CoA [mitochondria] + H2O [mitochondria] + NAD+ [mitochondria] + 1.5288e-07 prot_P30084 [extracellular] + 1.5288e-07 prot_Q16836 [extracellular] + 1.5288e-07 prot_P42765 [extracellular] → acetyl-CoA [mitochondria] + butyryl-CoA [mitochondria] + H+ [mitochondria] + NADH [mitochondria]
   Genes: ECHS1 and HADH and ACAA2

292. Trans-Hex-2-Enoyl Coenzyme A Reductase (reversible) (No2) (r0791_REVNo2)
   2.4802e-06 prot_Q9BV79 [extracellular] + pmet_r0791_REV [mitochondria] → (2E)-hexenoyl-CoA [mitochondria] + H+ [mitochondria] + NADPH [mitochondria]
   Genes: MECR

293. Trans-Hex-2-Enoyl Coenzyme A Reductase (No2) (r0791No2)
   0.0016244 prot_Q9BV79 [extracellular] + pmet_r0791 [mitochondria] → hexanoyl-CoA [mitochondria] + NADP+ [mitochondria]
   Genes: MECR

294. Acyl-CoA Oxidase (No2) (r1450No2)
   0.0031211 prot_Q15067 [extracellular] + pmet_r1450 [mitochondria] → (2E)-hexenoyl-CoA [mitochondria] + ubiquinol [mitochondria]
   Genes: ACOX1

295. Trans-Oct-2-Enoyl Coenzyme A Reductase (reversible) (No2) (r0633_REVNo2)
   0.0016244 prot_Q9BV79 [extracellular] + pmet_r0633_REV [mitochondria] → NADP+ [mitochondria] + octanoyl-CoA [mitochondria]
   Genes: MECR

296. Trans-Oct-2-Enoyl Coenzyme A Reductase (No2) (r0633No2)
   2.9301e-06 prot_Q9BV79 [extracellular] + pmet_r0633 [mitochondria] → (2E)-octenoyl-CoA [mitochondria] + H+ [mitochondria] + NADPH [mitochondria]
   Genes: MECR

297. Beta Oxidation Fatty Acid (No2) (FAOXC161802mNo2)
   6.825e-06 prot_P16219 [extracellular] + pmet_FAOXC161802m [mitochondria] → 4 acetyl-CoA [mitochondria] + 3 FADH2 [mitochondria] + 4 H+ [mitochondria] + 4 NADH [mitochondria] + octanoyl-CoA [mitochondria]
   Genes: ACADS

298. Trans-Hexadec-2-Enoyl Coenzyme A Reductase (reversible) (arm) (arm_r0309_REV)
   (2E)-hexadecenoyl-CoA + H+ + NADPH → pmet_r0309_REV  (mitochondria)
   Genes: PECR or MECR

299. Trans-Hexadec-2-Enoyl Coenzyme A Reductase (reversible) (No1) (r0309_REVNo1)
   8.7627e-05 prot_Q9BY49 [extracellular] + pmet_r0309_REV [mitochondria] → NADP+ [mitochondria] + palmitoyl-CoA [mitochondria]
   Genes: PECR

300. Beta Oxidation of Long Chain Fatty Acid (arm) (arm_FAOXC160)
   7 CoA + 7 FAD + 7 H2O + 7 NAD+ + palmitoyl-CoA → pmet_FAOXC160  (mitochondria)
   Genes: ACADM or ACADS

301. Beta Oxidation of Long Chain Fatty Acid (No1) (FAOXC160No1)
   1.4468e-05 prot_P11310 [extracellular] + pmet_FAOXC160 [mitochondria] → 8 acetyl-CoA [mitochondria] + 7 FADH2 [mitochondria] + 7 H+ [mitochondria] + 7 NADH [mitochondria]
   Genes: ACADM

302. Beta Oxidation of Long Chain Fatty Acid (No2) (FAOXC160No2)
   6.825e-06 prot_P16219 [extracellular] + pmet_FAOXC160 [mitochondria] → 8 acetyl-CoA [mitochondria] + 7 FADH2 [mitochondria] + 7 H+ [mitochondria] + 7 NADH [mitochondria]
   Genes: ACADS

303. Beta Oxidation of Long Chain Fatty Acid (arm) (arm_FAOXC16080m)
   4 CoA + 4 FAD + 4 H2O + 4 NAD+ + palmitoyl-CoA → pmet_FAOXC16080m  (mitochondria)
   Genes: ACADM or ACADS

304. Beta Oxidation of Long Chain Fatty Acid (No1) (FAOXC16080mNo1)
   1.4468e-05 prot_P11310 [extracellular] + pmet_FAOXC16080m [mitochondria] → 4 acetyl-CoA [mitochondria] + 4 FADH2 [mitochondria] + 4 H+ [mitochondria] + 4 NADH [mitochondria] + octanoyl-CoA [mitochondria]
   Genes: ACADM

305. Beta Oxidation of Long Chain Fatty Acid (No2) (FAOXC16080mNo2)
   6.825e-06 prot_P16219 [extracellular] + pmet_FAOXC16080m [mitochondria] → 4 acetyl-CoA [mitochondria] + 4 FADH2 [mitochondria] + 4 H+ [mitochondria] + 4 NADH [mitochondria] + octanoyl-CoA [mitochondria]
   Genes: ACADS

306. Trans-Hexadec-2-Enoyl Coenzyme A Reductase (arm) (arm_r0309)
   NADP+ + palmitoyl-CoA → pmet_r0309  (mitochondria)
   Genes: PECR or MECR

307. Trans-Hexadec-2-Enoyl Coenzyme A Reductase (No1) (r0309No1)
   8.7627e-05 prot_Q9BY49 [extracellular] + pmet_r0309 [mitochondria] → (2E)-hexadecenoyl-CoA [mitochondria] + H+ [mitochondria] + NADPH [mitochondria]
   Genes: PECR

308. Trans-Hexadec-2-Enoyl Coenzyme A Reductase (No2) (r0309No2)
   2.9301e-06 prot_Q9BV79 [extracellular] + pmet_r0309 [mitochondria] → (2E)-hexadecenoyl-CoA [mitochondria] + H+ [mitochondria] + NADPH [mitochondria]
   Genes: MECR

309. Palmitoyl Coenzyme A:Oxygen 2-Oxidoreductase (arm) (arm_r0310)
   palmitoyl-CoA + ubiquinone → pmet_r0310  (mitochondria)
   Genes: ACADVL or ACOX3 or ACADM or ACOX1

310. Palmitoyl Coenzyme A:Oxygen 2-Oxidoreductase (No1) (r0310No1)
   0.00012801 prot_P49748 [extracellular] + pmet_r0310 [mitochondria] → (2E)-hexadecenoyl-CoA [mitochondria] + ubiquinol [mitochondria]
   Genes: ACADVL

311. Palmitoyl Coenzyme A:Oxygen 2-Oxidoreductase (No2) (r0310No2)
   3.5613e-06 prot_O15254 [extracellular] + pmet_r0310 [mitochondria] → (2E)-hexadecenoyl-CoA [mitochondria] + ubiquinol [mitochondria]
   Genes: ACOX3

312. Palmitoyl Coenzyme A:Oxygen 2-Oxidoreductase (No3) (r0310No3)
   1.4468e-05 prot_P11310 [extracellular] + pmet_r0310 [mitochondria] → (2E)-hexadecenoyl-CoA [mitochondria] + ubiquinol [mitochondria]
   Genes: ACADM

313. Palmitoyl Coenzyme A:Oxygen 2-Oxidoreductase (No4) (r0310No4)
   3.5613e-06 prot_Q15067 [extracellular] + pmet_r0310 [mitochondria] → (2E)-hexadecenoyl-CoA [mitochondria] + ubiquinol [mitochondria]
   Genes: ACOX1

314. Fatty Acid Beta Oxidation (C16->C14), Mitochondrial (No1) (FAOXC16C14mNo1)
   CoA [mitochondria] + FAD [mitochondria] + H2O [mitochondria] + NAD+ [mitochondria] + palmitoyl-CoA [mitochondria] + 1.8769e-05 prot_P49748 [extracellular] + 1.8769e-05 prot_P40939 [extracellular] + 1.8769e-05 prot_P55084 [extracellular] → acetyl-CoA [mitochondria] + FADH2 [mitochondria] + H+ [mitochondria] + myristoyl-CoA [mitochondria] + NADH [mitochondria]
   Genes: ACADVL and HADHA and HADHB